One subsystem of AGORA2 Salmonella enterica subsp enterica serovar Enteritidis str 648905 5 18, a genome-scale metabolic model of Salmonella enterica subsp enterica serovar Enteritidis str 648905 5 18, version 2.01: 3 reactions and 4 genes.

reaction | equation | compartment | EC | gene rule | PMID
Se-Adenosylselenohomocysteine Hydrolase | H2O + Se-Adenosylselenohomocysteine -> Adenosine + Selenohomocysteine | cytosol | 3.3.1.1 | WP_001007166.1 | -
Selenophosphate Synthase | ATP + H2O + Selenide -> AMP + phosphate + Selenophosphate | cytosol | 2.7.9.3 | SEEE5518_RS31625 or WP_000434523.1 | -
selenocysteine synthase | Selenophosphate + L-Seryl-tRNA(Sec) -> H+ + phosphate + L-Selenocysteinyl-tRNA(Sec) | cytosol | 2.9.1.1 | WP_000933988.1 | -

Subsystem: Selenoamino acid metabolism